Metabolic pathways - Endosymbiont of Bathymodiolus septemdierum (part 2 of 5)
KEGG pathway ebh01100
Organism: Endosymbiont of Bathymodiolus septemdierum (Prokaryotes > Bacteria > other Gammaproteobacteria > unclassified Gammaproteobacteria)
Projected from a reference pathway through KEGG orthologs, so not all of it need apply to this organism.

[Shikimate pathway, phosphoenolpyruvate + erythrose-4P => chorismate (module M00022, complete in this genome)]
1) Phosphoenolpyruvate + D-Erythrose 4-phosphate <=> 2-Dehydro-3-deoxy-D-arabino-heptonate 7-phosphate. Phosphoenolpyruvate + D-Erythrose 4-phosphate + H2O <=> 2-Dehydro-3-deoxy-D-arabino-heptonate 7-phosphate + Orthophosphate (R01826, EC 2.5.1.54). Catalysed by 3-deoxy-7-phosphoheptulonate synthase: aroG (BSEPE_1180).
2) 2-Dehydro-3-deoxy-D-arabino-heptonate 7-phosphate <=> 3-Dehydroquinate. 2-Dehydro-3-deoxy-D-arabino-heptonate 7-phosphate <=> 3-Dehydroquinate + Orthophosphate (R03083, EC 4.2.3.4). Catalysed by 3-dehydroquinate synthase: aroB (BSEPE_0655).
3) 3-Dehydroquinate <=> 3-Dehydroshikimate. 3-Dehydroquinate <=> 3-Dehydroshikimate + H2O (R03084, EC 4.2.1.10). Catalysed by 3-dehydroquinate dehydratase II: aroQ (BSEPE_1469).
4) 3-Dehydroshikimate <=> Shikimate. Shikimate + NADP+ <=> 3-Dehydroshikimate + NADPH + H+ (R02413, EC 1.1.1.25). Catalysed by shikimate dehydrogenase: aroE (BSEPE_0554).
5) Shikimate <=> Shikimate 3-phosphate. ATP + Shikimate <=> ADP + Shikimate 3-phosphate (R02412, EC 2.7.1.71). Catalysed by shikimate kinase: aroK (BSEPE_0851).
6) Shikimate 3-phosphate <=> 5-O-(1-Carboxyvinyl)-3-phosphoshikimate. Phosphoenolpyruvate + Shikimate 3-phosphate <=> Orthophosphate + 5-O-(1-Carboxyvinyl)-3-phosphoshikimate (R03460, EC 2.5.1.19). Catalysed by 3-phosphoshikimate 1-carboxyvinyltransferase: aroA (BSEPE_0773).
7) 5-O-(1-Carboxyvinyl)-3-phosphoshikimate <=> Chorismate. 5-O-(1-Carboxyvinyl)-3-phosphoshikimate <=> Chorismate + Orthophosphate (R01714, EC 4.2.3.5). Catalysed by chorismate synthase: aroC (BSEPE_0717).

[Citrate cycle, first carbon oxidation, oxaloacetate => 2-oxoglutarate (module M00010, complete in this genome)]
1) Oxaloacetate + Acetyl-CoA <=> Citrate. Citrate + CoA <=> Acetyl-CoA + H2O + Oxaloacetate (R00351, EC 2.3.3.1, 2.3.3.5). Catalysed by citrate synthase: gltA (BSEPE_1463).
2) Citrate <=> Isocitrate. Citrate <=> cis-Aconitate + H2O (R01325, EC 4.2.1.3). Catalysed by aconitate hydratase 2 / 2-methylisocitrate dehydratase: acnB (BSEPE_1426). Then: Isocitrate <=> cis-Aconitate + H2O (R01900, EC 4.2.1.3). Catalysed by aconitate hydratase 2 / 2-methylisocitrate dehydratase: acnB. Alternatively: Citrate <=> Isocitrate (R01324, EC 4.2.1.3). Catalysed by aconitate hydratase 2 / 2-methylisocitrate dehydratase: acnB.
3) Isocitrate <=> 2-Oxoglutarate. Isocitrate + NADP+ <=> Oxalosuccinate + NADPH + H+ (R01899, EC 1.1.1.42). Catalysed by isocitrate dehydrogenase: icd (BSEPE_0760). Then: Oxalosuccinate <=> 2-Oxoglutarate + CO2 (R00268, EC 1.1.1.42). Catalysed by isocitrate dehydrogenase: icd. Alternatively: Isocitrate + NADP+ <=> 2-Oxoglutarate + CO2 + NADPH + H+ (R00267, EC 1.1.1.42). Catalysed by isocitrate dehydrogenase: icd.

[UDP-MurNAc biosynthesis, Fru-6P => UDP-MurNAc (module M00995, complete in this genome)]
1) D-Fructose 6-phosphate <=> D-Glucosamine 6-phosphate. L-Glutamine + D-Fructose 6-phosphate <=> L-Glutamate + D-Glucosamine 6-phosphate (R00768, EC 2.6.1.16). Catalysed by glutamine---fructose-6-phosphate transaminase (isomerizing): glmS (BSEPE_1279).
2) D-Glucosamine 6-phosphate <=> alpha-D-Glucosamine 1-phosphate. alpha-D-Glucosamine 1-phosphate <=> D-Glucosamine 6-phosphate (R02060, EC 5.4.2.10). Catalysed by phosphoglucosamine mutase: glmM (BSEPE_1314).
3) alpha-D-Glucosamine 1-phosphate <=> N-Acetyl-alpha-D-glucosamine 1-phosphate. Acetyl-CoA + alpha-D-Glucosamine 1-phosphate <=> CoA + N-Acetyl-alpha-D-glucosamine 1-phosphate (R05332, EC 2.3.1.157). Catalysed by bifunctional UDP-N-acetylglucosamine pyrophosphorylase / glucosamine-1-phosphate N-acetyltransferase: glmU (BSEPE_1507).
4) N-Acetyl-alpha-D-glucosamine 1-phosphate <=> UDP-N-acetyl-alpha-D-glucosamine. UTP + N-Acetyl-alpha-D-glucosamine 1-phosphate <=> Diphosphate + UDP-N-acetyl-alpha-D-glucosamine (R00416, EC 2.7.7.23). Catalysed by bifunctional UDP-N-acetylglucosamine pyrophosphorylase / glucosamine-1-phosphate N-acetyltransferase: glmU.
5) UDP-N-acetyl-alpha-D-glucosamine <=> UDP-N-acetyl-3-(1-carboxyvinyl)-D-glucosamine. Phosphoenolpyruvate + UDP-N-acetyl-alpha-D-glucosamine <=> UDP-N-acetyl-3-(1-carboxyvinyl)-D-glucosamine + Orthophosphate (R00660, EC 2.5.1.7). Catalysed by UDP-N-acetylglucosamine 1-carboxyvinyltransferase: murA (BSEPE_0809).
6) UDP-N-acetyl-3-(1-carboxyvinyl)-D-glucosamine <=> UDP-N-acetylmuramate. UDP-N-acetylmuramate + NAD+ <=> UDP-N-acetyl-3-(1-carboxyvinyl)-D-glucosamine + NADH + H+ (R03191, EC 1.3.1.98). Catalysed by UDP-N-acetylmuramate dehydrogenase: murB (BSEPE_1112). Alternatively: UDP-N-acetylmuramate + NADP+ <=> UDP-N-acetyl-3-(1-carboxyvinyl)-D-glucosamine + NADPH + H+ (R03192, EC 1.3.1.98). Catalysed by UDP-N-acetylmuramate dehydrogenase: murB.

[Tryptophan biosynthesis, chorismate => tryptophan (module M00023, complete in this genome)]
1) Chorismate <=> Anthranilate. Chorismate + Ammonia <=> Anthranilate + Pyruvate + H2O (R00985, EC 4.1.3.27). Catalysed by anthranilate synthase component I: BSEPE_0440; anthranilate synthase component II: pabA (BSEPE_0211). Alternatively: Chorismate + L-Glutamine <=> Anthranilate + Pyruvate + L-Glutamate (R00986, EC 4.1.3.27). Catalysed by anthranilate synthase component I: BSEPE_0440; anthranilate synthase component II: pabA.
2) Anthranilate <=> N-(5-Phospho-D-ribosyl)anthranilate. N-(5-Phospho-D-ribosyl)anthranilate + Diphosphate <=> Anthranilate + 5-Phospho-alpha-D-ribose 1-diphosphate (R01073, EC 2.4.2.18). Catalysed by anthranilate phosphoribosyltransferase: BSEPE_1359.
3) N-(5-Phospho-D-ribosyl)anthranilate <=> 1-(2-Carboxyphenylamino)-1-deoxy-D-ribulose 5-phosphate (R03509, EC 5.3.1.24). Catalysed by phosphoribosylanthranilate isomerase: trpF (BSEPE_1505).
4) 1-(2-Carboxyphenylamino)-1-deoxy-D-ribulose 5-phosphate <=> Indoleglycerol phosphate. 1-(2-Carboxyphenylamino)-1-deoxy-D-ribulose 5-phosphate <=> Indoleglycerol phosphate + CO2 + H2O (R03508, EC 4.1.1.48). Catalysed by indole-3-glycerol phosphate synthase: trpC (BSEPE_1210).
5) Indoleglycerol phosphate <=> L-Tryptophan. L-Serine + Indoleglycerol phosphate <=> L-Tryptophan + D-Glyceraldehyde 3-phosphate + H2O (R02722, EC 4.2.1.20). Catalysed by tryptophan synthase alpha chain: trpA (BSEPE_1512); tryptophan synthase beta chain: trpB (BSEPE_1506).

[Glycolysis, core module involving three-carbon compounds (module M00002, complete in this genome)]
1) Glycerone phosphate <=> D-Glyceraldehyde 3-phosphate. D-Glyceraldehyde 3-phosphate <=> Glycerone phosphate (R01015, EC 5.3.1.1). Catalysed by triosephosphate isomerase (TIM): tpiA (BSEPE_1522).
2) D-Glyceraldehyde 3-phosphate <=> 3-Phospho-D-glyceroyl phosphate. D-Glyceraldehyde 3-phosphate + Orthophosphate + NAD+ <=> 3-Phospho-D-glyceroyl phosphate + NADH + H+ (R01061, EC 1.2.1.12). Catalysed by glyceraldehyde 3-phosphate dehydrogenase (phosphorylating): gapA (BSEPE_0095).
3) 3-Phospho-D-glyceroyl phosphate <=> 3-Phospho-D-glycerate. ATP + 3-Phospho-D-glycerate <=> ADP + 3-Phospho-D-glyceroyl phosphate (R01512, EC 2.7.2.3). Catalysed by phosphoglycerate kinase: pgk (BSEPE_0097).
4) 3-Phospho-D-glycerate <=> 2-Phospho-D-glycerate. 2-Phospho-D-glycerate <=> 3-Phospho-D-glycerate (R01518, EC 5.4.2.12). Catalysed by 2,3-bisphosphoglycerate-independent phosphoglycerate mutase: gpmI (BSEPE_1456).
5) 2-Phospho-D-glycerate <=> Phosphoenolpyruvate. 2-Phospho-D-glycerate <=> Phosphoenolpyruvate + H2O (R00658, EC 4.2.1.11). Catalysed by enolase 1/2/3: eno (BSEPE_0670).
6) Phosphoenolpyruvate <=> Pyruvate. ATP + Pyruvate <=> ADP + Phosphoenolpyruvate (R00200, EC 2.7.1.40). Catalysed by pyruvate kinase: fbaA (BSEPE_0098).

[Ornithine biosynthesis, glutamate => ornithine (module M00028, complete in this genome)]
1) L-Glutamate <=> N-Acetyl-L-glutamate. Acetyl-CoA + L-Glutamate <=> CoA + N-Acetyl-L-glutamate (R00259, EC 2.3.1.1). Catalysed by amino-acid N-acetyltransferase: argA (BSEPE_0972); glutamate N-acetyltransferase / amino-acid N-acetyltransferase: argJ (BSEPE_1061).
2) N-Acetyl-L-glutamate <=> N-Acetyl-L-glutamate 5-phosphate. ATP + N-Acetyl-L-glutamate <=> ADP + N-Acetyl-L-glutamate 5-phosphate (R02649, EC 2.7.2.8). Catalysed by acetylglutamate kinase: argB (BSEPE_0355).
3) N-Acetyl-L-glutamate 5-phosphate <=> N-Acetyl-L-glutamate 5-semialdehyde. N-Acetyl-L-glutamate 5-semialdehyde + Orthophosphate + NADP+ <=> N-Acetyl-L-glutamate 5-phosphate + NADPH + H+ (R03443, EC 1.2.1.38). Catalysed by N-acetyl-gamma-glutamyl-phosphate reductase: BSEPE_1466.
4) N-Acetyl-L-glutamate 5-semialdehyde <=> N-Acetylornithine. N-Acetylornithine + 2-Oxoglutarate <=> N-Acetyl-L-glutamate 5-semialdehyde + L-Glutamate (R02283, EC 2.6.1.11). Catalysed by acetylornithine/N-succinyldiaminopimelate aminotransferase: argD.
5) N-Acetylornithine <=> L-Ornithine. N-Acetylornithine + L-Glutamate <=> L-Ornithine + N-Acetyl-L-glutamate (R02282, EC 2.3.1.35). Catalysed by glutamate N-acetyltransferase / amino-acid N-acetyltransferase: argJ.

[NAD biosynthesis, aspartate => quinolinate => NAD (module M00115, complete in this genome)]
1) L-Aspartate <=> Iminoaspartate. L-Aspartate + Oxygen <=> Iminoaspartate + Hydrogen peroxide (R00481, EC 1.4.3.16). Catalysed by L-aspartate oxidase: nadB (BSEPE_0155).
2) Iminoaspartate <=> Quinolinate. Quinolinate + 2 H2O + Orthophosphate <=> Iminoaspartate + Glycerone phosphate (R04292, EC 2.5.1.72). Catalysed by quinolinate synthase: nadA (BSEPE_0991).
3) Quinolinate <=> Nicotinate D-ribonucleotide. Nicotinate D-ribonucleotide + Diphosphate + CO2 <=> Quinolinate + 5-Phospho-alpha-D-ribose 1-diphosphate (R03348, EC 2.4.2.19). Catalysed by nicotinate-nucleotide pyrophosphorylase (carboxylating): nadC (BSEPE_1365).
4) Nicotinate D-ribonucleotide <=> Deamino-NAD+. ATP + Nicotinate D-ribonucleotide <=> Diphosphate + Deamino-NAD+ (R03005, EC 2.7.7.18). Catalysed by nicotinate-nucleotide adenylyltransferase: nadD (BSEPE_0595).
5) Deamino-NAD+ <=> NAD+. ATP + Deamino-NAD+ + L-Glutamine + H2O <=> AMP + Diphosphate + NAD+ + L-Glutamate (R00257, EC 6.3.5.1). Catalysed by NAD+ synthase (glutamine-hydrolysing): nadE (BSEPE_0862).

[Coenzyme A biosynthesis, pantothenate => CoA (module M00120, complete in this genome)]
1) Pantothenate <=> D-4'-Phosphopantothenate. ATP + Pantothenate <=> ADP + D-4'-Phosphopantothenate (R03018, EC 2.7.1.33). Catalysed by type III pantothenate kinase: coaX (BSEPE_0651).
2) D-4'-Phosphopantothenate <=> (R)-4'-Phosphopantothenoyl-L-cysteine. CTP + D-4'-Phosphopantothenate + L-Cysteine <=> CMP + Diphosphate + (R)-4'-Phosphopantothenoyl-L-cysteine (R04231, EC 6.3.2.5). Catalysed by phosphopantothenoylcysteine decarboxylase / phosphopantothenate---cysteine ligase: coaB (BSEPE_0448).
3) (R)-4'-Phosphopantothenoyl-L-cysteine <=> Pantetheine 4'-phosphate. (R)-4'-Phosphopantothenoyl-L-cysteine <=> Pantetheine 4'-phosphate + CO2 (R03269, EC 4.1.1.36). Catalysed by phosphopantothenoylcysteine decarboxylase / phosphopantothenate---cysteine ligase: coaB.
4) Pantetheine 4'-phosphate <=> Dephospho-CoA. ATP + Pantetheine 4'-phosphate <=> Diphosphate + Dephospho-CoA (R03035, EC 2.7.7.3). Catalysed by pantetheine-phosphate adenylyltransferase: coaD (BSEPE_1042).
5) Dephospho-CoA <=> CoA. ATP + Dephospho-CoA <=> ADP + CoA (R00130, EC 2.7.1.24). Catalysed by dephospho-CoA kinase: coaE (BSEPE_0093).

[Biotin biosynthesis, pimeloyl-ACP/CoA => biotin (module M00123, complete in this genome)]
1) Pimeloyl-[acyl-carrier protein] <=> 8-Amino-7-oxononanoate. Pimeloyl-[acyl-carrier protein] + L-Alanine <=> 8-Amino-7-oxononanoate + Acyl-carrier protein + CO2 (R10124, EC 2.3.1.47). Catalysed by 8-amino-7-oxononanoate synthase: bioF (BSEPE_1221).
2) New starting compound: Pimeloyl-CoA <=> 8-Amino-7-oxononanoate. Pimeloyl-CoA + L-Alanine <=> 8-Amino-7-oxononanoate + CoA + CO2 (R03210, EC 2.3.1.47). Catalysed by 8-amino-7-oxononanoate synthase: bioF.
3) 8-Amino-7-oxononanoate <=> 7,8-Diaminononanoate. S-Adenosyl-L-methionine + 8-Amino-7-oxononanoate <=> S-Adenosyl-4-methylthio-2-oxobutanoate + 7,8-Diaminononanoate (R03231, EC 2.6.1.62). Catalysed by adenosylmethionine---8-amino-7-oxononanoate aminotransferase: bioA (BSEPE_1331).
4) 7,8-Diaminononanoate <=> Dethiobiotin. ATP + 7,8-Diaminononanoate + CO2 <=> ADP + Orthophosphate + Dethiobiotin (R03182, EC 6.3.3.3). Catalysed by dethiobiotin synthetase: bioD (BSEPE_0010).
5) Dethiobiotin <=> Biotin. Dethiobiotin + Sulfur donor + 2 S-Adenosyl-L-methionine + 2 e- + 2 H+ <=> Biotin + 2 L-Methionine + 2 5'-Deoxyadenosine (R01078, EC 2.8.1.6). Catalysed by biotin synthase: bioB (BSEPE_0956).

[Molybdenum cofactor biosynthesis, GTP => molybdenum cofactor (module M00880, complete in this genome)]
1) GTP <=> (8S)-3',8-Cyclo-7,8-dihydroguanosine 5'-triphosphate. GTP + S-Adenosyl-L-methionine + Reduced acceptor <=> (8S)-3',8-Cyclo-7,8-dihydroguanosine 5'-triphosphate + 5'-Deoxyadenosine + L-Methionine + Acceptor (R09394, EC 4.1.99.22). Catalysed by GTP 3',8-cyclase: moaA (BSEPE_1051).
2) (8S)-3',8-Cyclo-7,8-dihydroguanosine 5'-triphosphate <=> Precursor Z. (8S)-3',8-Cyclo-7,8-dihydroguanosine 5'-triphosphate + H2O <=> Precursor Z + Diphosphate (R11372, EC 4.6.1.17). Catalysed by cyclic pyranopterin monophosphate synthase: moaC (BSEPE_1050).
3) Precursor Z <=> Molybdopterin. Precursor Z + 2 Thiocarboxy-[sulfur-carrier protein] <=> Molybdopterin + 2 Sulfur-carrier protein (R09395, EC 2.8.1.12). Catalysed by molybdopterin synthase catalytic subunit: moaE (BSEPE_1047).
4) Molybdopterin <=> Adenylated molybdopterin. ATP + Molybdopterin <=> Diphosphate + Adenylated molybdopterin (R09726, EC 2.7.7.75). Catalysed by molybdopterin adenylyltransferase: mogA (BSEPE_1054).
5) Adenylated molybdopterin <=> Molybdoenzyme molybdenum cofactor. Adenylated molybdopterin + Molybdate <=> Molybdoenzyme molybdenum cofactor + AMP + H2O (R09735, EC 2.10.1.1). Catalysed by molybdopterin molybdotransferase: moeA (BSEPE_1049).

[CMP-KDO biosynthesis, ribulose-5P => CMP-KDO (module M00063, complete in this genome)]
1) D-Ribulose 5-phosphate <=> D-Arabinose 5-phosphate. D-Arabinose 5-phosphate <=> D-Ribulose 5-phosphate (R01530, EC 5.3.1.13). Catalysed by arabinose-5-phosphate isomerase: BSEPE_0265.
2) D-Arabinose 5-phosphate <=> 3-Deoxy-D-manno-octulosonate 8-phosphate. 3-Deoxy-D-manno-octulosonate 8-phosphate + Orthophosphate <=> Phosphoenolpyruvate + D-Arabinose 5-phosphate + H2O (R03254, EC 2.5.1.55). Catalysed by 2-dehydro-3-deoxyphosphooctonate aldolase (KDO 8-P synthase): kdsA (BSEPE_1209).
3) 3-Deoxy-D-manno-octulosonate 8-phosphate <=> 3-Deoxy-D-manno-octulosonate. 3-Deoxy-D-manno-octulosonate 8-phosphate + H2O <=> 3-Deoxy-D-manno-octulosonate + Orthophosphate (R03350, EC 3.1.3.45). Catalysed by 3-deoxy-D-manno-octulosonate 8-phosphate phosphatase (KDO 8-P phosphatase): kdsC (BSEPE_1488).
4) 3-Deoxy-D-manno-octulosonate <=> CMP-3-deoxy-D-manno-octulosonate. CTP + 3-Deoxy-D-manno-octulosonate <=> Diphosphate + CMP-3-deoxy-D-manno-octulosonate (R03351, EC 2.7.7.38). Catalysed by 3-deoxy-manno-octulosonate cytidylyltransferase (CMP-KDO synthetase): kdsB (BSEPE_1228).

[Glycine cleavage system (module M00621, complete in this genome)]
1) Glycine + Lipoylprotein <=> [Protein]-S8-aminomethyldihydrolipoyllysine + CO2 (R03425, EC 1.4.4.2). Catalysed by glycine cleavage system P protein (glycine dehydrogenase): gcvP (BSEPE_1184).
2) [Protein]-S8-aminomethyldihydrolipoyllysine + Tetrahydrofolate <=> Dihydrolipoylprotein + 5,10-Methylenetetrahydrofolate + Ammonia (R04125, EC 2.1.2.10). Catalysed by glycine cleavage system T protein (aminomethyltransferase): gcvT (BSEPE_1299).
3) Dihydrolipoylprotein <=> Lipoylprotein. Dihydrolipoylprotein + NAD+ <=> Lipoylprotein + NADH + H+ (R03815, EC 1.8.1.4). Catalysed by dihydrolipoyl dehydrogenase: pdhD (BSEPE_0168).
4) From the substrate of step 2: Glycine + Tetrahydrofolate <=> Ammonia + 5,10-Methylenetetrahydrofolate. Glycine + Tetrahydrofolate + NAD+ <=> 5,10-Methylenetetrahydrofolate + Ammonia + CO2 + NADH + H+ (R01221, EC 1.4.1.27). Catalysed by glycine cleavage system P protein (glycine dehydrogenase): gcvP; dihydrolipoyl dehydrogenase: pdhD; glycine cleavage system T protein (aminomethyltransferase): gcvT; glycine cleavage system H protein: gcvH (BSEPE_1298).

[Leucine biosynthesis, 2-oxoisovalerate => 2-oxoisocaproate (module M00432, complete in this genome)]
1) 3-Methyl-2-oxobutanoic acid + Acetyl-CoA <=> alpha-Isopropylmalate. alpha-Isopropylmalate + CoA <=> Acetyl-CoA + 3-Methyl-2-oxobutanoic acid + H2O (R01213, EC 2.3.3.13). Catalysed by 2-isopropylmalate synthase: leuA (BSEPE_0569).
2) alpha-Isopropylmalate => (2R,3S)-3-Isopropylmalate. alpha-Isopropylmalate <=> 2-Isopropylmaleate + H2O (R03968, EC 4.2.1.33). Catalysed by 3-isopropylmalate/(R)-2-methylmalate dehydratase large subunit: leuC (BSEPE_1015); 3-isopropylmalate/(R)-2-methylmalate dehydratase small subunit: leuD (BSEPE_1016). Then: (2R,3S)-3-Isopropylmalate <=> 2-Isopropylmaleate + H2O (R04001, EC 4.2.1.33). Catalysed by 3-isopropylmalate/(R)-2-methylmalate dehydratase large subunit: leuC; 3-isopropylmalate/(R)-2-methylmalate dehydratase small subunit: leuD.
3) (2R,3S)-3-Isopropylmalate <=> 4-Methyl-2-oxopentanoate. (2R,3S)-3-Isopropylmalate + NAD+ <=> (2S)-2-Isopropyl-3-oxosuccinate + NADH + H+ (R04426, EC 1.1.1.85). Catalysed by 3-isopropylmalate dehydrogenase: leuB (BSEPE_1390). Then: 4-Methyl-2-oxopentanoate + CO2 <=> (2S)-2-Isopropyl-3-oxosuccinate (R01652). Non-enzymatic.

[Fatty acid biosynthesis, initiation (module M00082, complete in this genome)]
1) Acetyl-CoA <=> Malonyl-CoA. ATP + Acetyl-CoA + HCO3- <=> ADP + Orthophosphate + Malonyl-CoA (R00742, EC 6.4.1.2). Catalysed by acetyl-CoA carboxylase, biotin carboxylase subunit: accC (BSEPE_1467); acetyl-CoA carboxylase carboxyl transferase subunit alpha: accA (BSEPE_1326); acetyl-CoA carboxylase carboxyl transferase subunit beta: accD (BSEPE_1513); acetyl-CoA carboxylase biotin carboxyl carrier protein: accB (BSEPE_1468).
2) Malonyl-CoA <=> Malonyl-[acyl-carrier protein]. Malonyl-CoA + Acyl-carrier protein <=> CoA + Malonyl-[acyl-carrier protein] (R01626, EC 2.3.1.39). Catalysed by [acyl-carrier-protein] S-malonyltransferase: fabD (BSEPE_1292).
3) From the substrate of step 1: Acetyl-CoA <=> Acetyl-[acyl-carrier protein]. Reaction R01624. No gene is listed for this step.
4) Acetyl-[acyl-carrier protein] + Malonyl-[acyl-carrier protein] <=> Acetoacetyl-[acp]. Reaction R04355 (BSEPE_0137, BSEPE_1340, fabF), as in step 1 of module M00083.
* Alternative to steps 3-4: Acetyl-CoA + Malonyl-[acyl-carrier protein] <=> Acetoacetyl-[acp]. Acetyl-CoA + Malonyl-[acyl-carrier protein] <=> Acetoacetyl-[acp] + CoA + CO2 (R10707, EC 2.3.1.180). Catalysed by 3-oxoacyl-[acyl-carrier-protein] synthase III: BSEPE_0733, BSEPE_1355.

[Lipoic acid biosynthesis, plants and bacteria, octanoyl-ACP => dihydrolipoyl-E2/H (module M00881, complete in this genome)]
1) Octanoyl-[acp] <=> [Lipoyl-carrier protein E2]-N6-octanoyl-L-lysine. Octanoyl-[acp] + Lipoyl-carrier protein E2 <=> [Lipoyl-carrier protein E2]-N6-octanoyl-L-lysine + Acyl-carrier protein (R12427, EC 2.3.1.181). Catalysed by lipoyl(octanoyl) transferase: lipB (BSEPE_0890).
2) [Lipoyl-carrier protein E2]-N6-octanoyl-L-lysine <=> Enzyme N6-(dihydrolipoyl)lysine. [Lipoyl-carrier protein E2]-N6-octanoyl-L-lysine + [Fe-S] cluster scaffold protein carrying a [4Fe-4S]2+ cluster + 2 S-Adenosyl-L-methionine + 2 Reduced [2Fe-2S] ferredoxin + 8 H+ <=> Enzyme N6-(dihydrolipoyl)lysine + [Fe-S] cluster scaffold protein + 2 Hydrogen sulfide + 4 Fe2+ + 2 L-Methionine + 2 5'-Deoxyadenosine + 2 Oxidized [2Fe-2S] ferredoxin (R12423, EC 2.8.1.8). Catalysed by lipoyl synthase: lipA (BSEPE_0891).
3) From the substrate of step 1: Octanoyl-[acp] <=> [Glycine cleavage system H]-N6-octanoyl-L-lysine. Octanoyl-[acp] + Glycine cleavage system H <=> [Glycine cleavage system H]-N6-octanoyl-L-lysine + Acyl-carrier protein (R12428, EC 2.3.1.181). Catalysed by lipoyl(octanoyl) transferase: lipB.
4) [Glycine cleavage system H]-N6-octanoyl-L-lysine <=> Dihydrolipoylprotein. [Glycine cleavage system H]-N6-octanoyl-L-lysine + [Fe-S] cluster scaffold protein carrying a [4Fe-4S]2+ cluster + 2 S-Adenosyl-L-methionine + 2 Reduced [2Fe-2S] ferredoxin + 8 H+ <=> Dihydrolipoylprotein + [Fe-S] cluster scaffold protein + 2 Hydrogen sulfide + 4 Fe2+ + 2 L-Methionine + 2 5'-Deoxyadenosine + 2 Oxidized [2Fe-2S] ferredoxin (R12424, EC 2.8.1.8). Catalysed by lipoyl synthase: lipA.

[UDP-MurNAc biosynthesis, anhMurNAc => UDP-MurNAc (module M00996, complete in this genome)]
1) 1,6-Anhydro-N-acetyl-beta-muramate <=> N-Acetylmuramic acid 6-phosphate. ATP + 1,6-Anhydro-N-acetyl-beta-muramate + H2O <=> ADP + N-Acetylmuramic acid 6-phosphate (R12755, EC 2.7.1.170). Catalysed by anhydro-N-acetylmuramic acid kinase: anmK (BSEPE_0018).
2) N-Acetylmuramic acid 6-phosphate <=> N-Acetylmuramate. N-Acetylmuramic acid 6-phosphate + H2O <=> N-Acetylmuramate + Orthophosphate (R11785, EC 3.1.3.105). Catalysed by N-acetyl-D-muramate 6-phosphate phosphatase: BSEPE_0969.
3) N-Acetylmuramate <=> N-Acetylmuramic acid alpha-1-phosphate. N-Acetylmuramate + ATP <=> N-Acetylmuramic acid alpha-1-phosphate + ADP (R11024, EC 2.7.1.221). Catalysed by N-acetylmuramate 1-kinase: BSEPE_0540.
4) N-Acetylmuramic acid alpha-1-phosphate <=> UDP-N-acetylmuramate. N-Acetylmuramic acid alpha-1-phosphate + UTP <=> UDP-N-acetylmuramate + Diphosphate (R11025, EC 2.7.7.99). Catalysed by N-acetyl-alpha-D-muramate 1-phosphate uridylyltransferase: BSEPE_0539.

[Serine biosynthesis, glycerate-3P => serine (module M00020, complete in this genome)]
1) 3-Phospho-D-glycerate <=> 3-Phosphonooxypyruvate. 3-Phospho-D-glycerate + NAD+ <=> 3-Phosphonooxypyruvate + NADH + H+ (R01513, EC 1.1.1.95). Catalysed by D-3-phosphoglycerate dehydrogenase / 2-oxoglutarate reductase: serA (BSEPE_0769).
2) 3-Phosphonooxypyruvate <=> O-Phospho-L-serine. O-Phospho-L-serine + 2-Oxoglutarate <=> 3-Phosphonooxypyruvate + L-Glutamate (R04173, EC 2.6.1.52). Catalysed by phosphoserine aminotransferase: serC (BSEPE_0768).
3) O-Phospho-L-serine <=> L-Serine. O-Phospho-L-serine + H2O <=> L-Serine + Orthophosphate (R00582, EC 3.1.3.3). Catalysed by phosphoserine phosphatase: serB (BSEPE_0393).

[Proline biosynthesis, glutamate => proline (module M00015, complete in this genome)]
1) L-Glutamate <=> L-Glutamyl 5-phosphate. ATP + L-Glutamate <=> ADP + L-Glutamyl 5-phosphate (R00239, EC 2.7.2.11). Catalysed by glutamate 5-kinase: proB (BSEPE_0749).
2) L-Glutamyl 5-phosphate <=> L-Glutamate 5-semialdehyde. L-Glutamate 5-semialdehyde + Orthophosphate + NADP+ <=> L-Glutamyl 5-phosphate + NADPH + H+ (R03313, EC 1.2.1.41). Catalysed by glutamate-5-semialdehyde dehydrogenase: proA (BSEPE_1319).
3) L-Glutamate 5-semialdehyde <=> (S)-1-Pyrroline-5-carboxylate. L-Glutamate 5-semialdehyde <=> (S)-1-Pyrroline-5-carboxylate + H2O (R03314). Non-enzymatic.
4) (S)-1-Pyrroline-5-carboxylate <=> L-Proline. L-Proline + NADP+ <=> (S)-1-Pyrroline-5-carboxylate + NADPH + H+ (R01251, EC 1.5.1.2). Catalysed by pyrroline-5-carboxylate reductase: proC (BSEPE_1333).

[Phosphatidylethanolamine (PE) biosynthesis, PA => PS => PE (module M00093, complete in this genome)]
1) Phosphatidate <=> CDP-diacylglycerol. CTP + Phosphatidate <=> Diphosphate + CDP-diacylglycerol (R01799, EC 2.7.7.41). Catalysed by phosphatidate cytidylyltransferase: cdsA (BSEPE_0033).
2) CDP-diacylglycerol <=> Phosphatidylserine. CDP-diacylglycerol + L-Serine <=> CMP + Phosphatidylserine (R01800, EC 2.7.8.8). Catalysed by CDP-diacylglycerol---serine O-phosphatidyltransferase: pssA (BSEPE_0568).
3) Phosphatidylserine <=> Phosphatidylethanolamine. Phosphatidylserine <=> Phosphatidylethanolamine + CO2 (R02055, EC 4.1.1.65). Catalysed by phosphatidylserine decarboxylase: psd (BSEPE_0668).

[Arginine biosynthesis, ornithine => arginine (module M00844, complete in this genome)]
1) Carbamoyl phosphate + L-Ornithine <=> L-Citrulline. Carbamoyl phosphate + L-Ornithine <=> Orthophosphate + L-Citrulline (R01398, EC 2.1.3.3). Catalysed by ornithine carbamoyltransferase: argF (BSEPE_0821).
2) L-Citrulline + L-Aspartate <=> N-(L-Arginino)succinate. ATP + L-Citrulline + L-Aspartate <=> AMP + Diphosphate + N-(L-Arginino)succinate (R01954, EC 6.3.4.5). Catalysed by argininosuccinate synthase: BSEPE_0258.
3) N-(L-Arginino)succinate <=> L-Arginine + Fumarate. N-(L-Arginino)succinate <=> Fumarate + L-Arginine (R01086, EC 4.3.2.1). Catalysed by argininosuccinate lyase: argH (BSEPE_1149).

[GDP-Man biosynthesis, Fru-6P => GDP-Man (module M01000, complete in this genome)]
1) D-Fructose 6-phosphate <=> D-Mannose 6-phosphate. D-Mannose 6-phosphate <=> D-Fructose 6-phosphate (R00772, EC 5.3.1.8). Catalysed by mannose-1-phosphate guanylyltransferase / mannose-6-phosphate isomerase: manC (BSEPE_0687).
2) D-Mannose 6-phosphate <=> D-Mannose 1-phosphate (R01818, EC 5.4.2.8). Catalysed by phosphomannomutase / phosphoglucomutase: pmm- (BSEPE_0826).
3) D-Mannose 1-phosphate <=> GDP-mannose. GTP + D-Mannose 1-phosphate <=> Diphosphate + GDP-mannose (R00885, EC 2.7.7.13). Catalysed by mannose-1-phosphate guanylyltransferase / mannose-6-phosphate isomerase: manC.

[GDP-L-Fuc biosynthesis, GDP-Man => GDP-L-Fuc (module M01016, complete in this genome)]
1) GDP-mannose <=> GDP-4-dehydro-6-deoxy-D-mannose. GDP-mannose <=> GDP-4-dehydro-6-deoxy-D-mannose + H2O (R00888, EC 4.2.1.47). Catalysed by GDPmannose 4,6-dehydratase: gmd (BSEPE_0690).
2) GDP-4-dehydro-6-deoxy-D-mannose <=> GDP-L-fucose. GDP-L-fucose + NADP+ <=> GDP-4-dehydro-6-deoxy-D-mannose + NADPH + H+ (R05692, EC 1.1.1.271). Catalysed by GDP-L-fucose synthase: fcl (BSEPE_0691).

[Tetrahydrofolate biosynthesis, GTP => THF (module M00126, partly present)]
1) GTP <=> Formamidopyrimidine nucleoside triphosphate. Reaction R00428 (BSEPE_1181), as in step 1 of module M00988.
2) Formamidopyrimidine nucleoside triphosphate <=> 2,5-Diaminopyrimidine nucleoside triphosphate. Reaction R05046 (BSEPE_1181), as in step 2 of module M00988.
3) 2,5-Diaminopyrimidine nucleoside triphosphate <=> 2,5-Diamino-6-(5'-triphosphoryl-3',4'-trihydroxy-2'-oxopentyl)-amino-4-oxopyrimidine. Reaction R05048 (BSEPE_1181), as in step 3 of module M00988.
4) 2,5-Diamino-6-(5'-triphosphoryl-3',4'-trihydroxy-2'-oxopentyl)-amino-4-oxopyrimidine <=> 7,8-Dihydroneopterin 3'-triphosphate. Reaction R04639 (BSEPE_1181), as in step 4 of module M00988.
5) 7,8-Dihydroneopterin 3'-triphosphate <=> Dihydroneopterin phosphate. Reaction R04638. No gene is listed for this step.
6) Dihydroneopterin phosphate <=> 7,8-Dihydroneopterin. Reaction R04621. No gene is listed for this step.
7) 7,8-Dihydroneopterin <=> 6-(Hydroxymethyl)-7,8-dihydropterin. 7,8-Dihydroneopterin <=> Glycolaldehyde + 6-(Hydroxymethyl)-7,8-dihydropterin (R03504, EC 4.1.2.25). Catalysed by 7,8-dihydroneopterin aldolase/epimerase/oxygenase: folB (BSEPE_0173).
8) 6-(Hydroxymethyl)-7,8-dihydropterin <=> 6-Hydroxymethyl-7,8-dihydropterin diphosphate. ATP + 6-(Hydroxymethyl)-7,8-dihydropterin <=> AMP + 6-Hydroxymethyl-7,8-dihydropterin diphosphate (R03503, EC 2.7.6.3). Catalysed by 2-amino-4-hydroxy-6-hydroxymethyldihydropteridine diphosphokinase: BSEPE_0174, BSEPE_0750.
9) From the product of step 7: 6-(Hydroxymethyl)-7,8-dihydropterin <=> Dihydropteroate. 6-(Hydroxymethyl)-7,8-dihydropterin + 4-Aminobenzoate <=> Dihydropteroate + H2O (R03066, EC 2.5.1.15). Catalysed by dihydropteroate synthase: folP (BSEPE_1315).
10) From the product of step 8: 6-Hydroxymethyl-7,8-dihydropterin diphosphate <=> Dihydropteroate. 6-Hydroxymethyl-7,8-dihydropterin diphosphate + 4-Aminobenzoate <=> Diphosphate + Dihydropteroate (R03067, EC 2.5.1.15). Catalysed by dihydropteroate synthase: folP.
11) Dihydropteroate <=> Dihydrofolate. ATP + Dihydropteroate + L-Glutamate <=> ADP + Orthophosphate + Dihydrofolate (R02237, EC 6.3.2.12, 6.3.2.17). Catalysed by dihydrofolate synthase / folylpolyglutamate synthase: folC (BSEPE_0144).
12) Dihydrofolate <=> Tetrahydrofolate. Tetrahydrofolate + NAD+ <=> Dihydrofolate + NADH + H+ (R00936, EC 1.5.1.3). Catalysed by dihydrofolate reductase: folA (BSEPE_1520). Alternatively: Tetrahydrofolate + NADP+ <=> Dihydrofolate + NADPH + H+ (R00939, EC 1.5.1.3). Catalysed by dihydrofolate reductase: folA.

[Reductive pentose phosphate cycle (Calvin cycle) (module M00165, partly present)]
1) CO2 + D-Ribulose 1,5-bisphosphate <=> 3-Phospho-D-glycerate. D-Ribulose 1,5-bisphosphate + CO2 + H2O <=> 2 3-Phospho-D-glycerate (R00024, EC 4.1.1.39). Catalysed by ribulose-bisphosphate carboxylase large chain: rbcL (BSEPE_1058).
2) 3-Phospho-D-glycerate <=> 3-Phospho-D-glyceroyl phosphate. Reaction R01512 (pgk), as in step 3 of module M00002.
3) 3-Phospho-D-glyceroyl phosphate <=> D-Glyceraldehyde 3-phosphate. Reaction R01061 (gapA), as in step 2 of module M00002.
4) D-Glyceraldehyde 3-phosphate <=> Glycerone phosphate. Reaction R01015 (tpiA), as in step 1 of module M00002.
5) D-Glyceraldehyde 3-phosphate + Glycerone phosphate <=> D-Fructose 1,6-bisphosphate. D-Fructose 1,6-bisphosphate <=> Glycerone phosphate + D-Glyceraldehyde 3-phosphate (R01068, EC 4.1.2.13). Catalysed by fructose-bisphosphate aldolase, class II: BSEPE_0099.
6) D-Fructose 1,6-bisphosphate <=> D-Fructose 6-phosphate. Reaction R00762. No gene is listed for this step.
7) D-Fructose 6-phosphate + D-Glyceraldehyde 3-phosphate <=> D-Erythrose 4-phosphate + D-Xylulose 5-phosphate (R01067, EC 2.2.1.1). Catalysed by transketolase: tktA (BSEPE_0094).
8) D-Erythrose 4-phosphate + Glycerone phosphate <=> Sedoheptulose 1,7-bisphosphate. Sedoheptulose 1,7-bisphosphate <=> Glycerone phosphate + D-Erythrose 4-phosphate (R01829, EC 4.1.2.13). Catalysed by fructose-bisphosphate aldolase, class II: BSEPE_0099.
9) From the product of step 7: D-Erythrose 4-phosphate + D-Fructose 6-phosphate <=> Sedoheptulose 7-phosphate + D-Glyceraldehyde 3-phosphate. Reaction R08575. No gene is listed for this step.
10) From the product of step 8: Sedoheptulose 1,7-bisphosphate <=> Sedoheptulose 7-phosphate. Reaction R01845. No gene is listed for this step.
11) Sedoheptulose 7-phosphate + D-Glyceraldehyde 3-phosphate <=> D-Ribose 5-phosphate + D-Xylulose 5-phosphate (R01641, EC 2.2.1.1). Catalysed by transketolase: tktA.
12) D-Ribose 5-phosphate <=> D-Ribulose 5-phosphate (R01056, EC 5.3.1.6). Catalysed by ribose 5-phosphate isomerase A: rpiA (BSEPE_0347).
13) From the product of step 11: D-Xylulose 5-phosphate <=> D-Ribulose 5-phosphate. D-Ribulose 5-phosphate <=> D-Xylulose 5-phosphate (R01529, EC 5.1.3.1). Catalysed by ribulose-phosphate 3-epimerase: rpe (BSEPE_1455).
14) D-Ribulose 5-phosphate <=> D-Ribulose 1,5-bisphosphate. ATP + D-Ribulose 5-phosphate <=> ADP + D-Ribulose 1,5-bisphosphate (R01523, EC 2.7.1.19). Catalysed by phosphoribulokinase: prkB (BSEPE_0005).

[Citrate cycle (TCA cycle, Krebs cycle) (module M00009, partly present)]
1) Acetyl-CoA + Oxaloacetate <=> Citrate. Reaction R00351 (gltA), as in step 1 of module M00010.
